One subsystem of nh1_transposed_filled_constrained (YahyaFarooqi/AntiGEM), a genome-scale metabolic model of Bacillus subtilis subsp. subtilis str. 168: 11 reactions and 12 genes.
The model file names no subsystems; reactions are grouped by the subsystem or pathway that their identifiers have in BiGG, VMH, KEGG or MetaCyc, so a group may be only a fragment of its pathway.

1. Tetrahydrodipicolinate acetyltransferase, EC 2.3.1.-, 2.3.1.89
   Acetyl-CoA + H2O + 2,3,4,5-Tetrahydrodipicolinate -> N Acetyl L 2 amino 6 oxopimelate + Coenzyme A  (cytosol)
   Genes: dapH [BSU14180]

2. Acetyl L L diaminopimelate aminotransferase
   N Acetyl L 2 amino 6 oxopimelate + L-Glutamate -> N6 Acetyl LL 2 6 diaminopimelate + 2-Oxoglutarate  (cytosol)
   Genes: dapX [BSU14000]

3. N6 acetyl LL 2 6 diaminoheptanedioate amidohydrolase
   N6 Acetyl LL 2 6 diaminopimelate + H2O <-> LL-2,6-Diaminoheptanedioate + Acetate  (cytosol)
   Genes: dapI [BSU14190]

4. Histidinol phosphate transaminase, EC 2.6.1.9
   L-Glutamate + 3-(Imidazol-4-yl)-2-oxopropyl phosphate <-> 2-Oxoglutarate + H+ + L-Histidinol phosphate  (cytosol)
   Genes: hisH [BSU34890] or hisC [BSU22620]

5. Imidazole glycerol 3 phosphate synthase, EC 4.1.3.-, 2.4.2.-
   L-Glutamine + 5-[(5-phospho-1-deoxyribulos-1-ylamino)methylideneamino]-1-(5-phosphoribosyl)imidazole-4-carboxamide -> 5-Amino-1-(5-Phospho-D-ribosyl)imidazole-4-carboxamide + D-erythro-1-(Imidazol-4-yl)glycerol 3-phosphate + L-Glutamate + 2 H+  (cytosol)
   Genes: hisF [BSU34870]

6. Imidazoleglycerol phosphate dehydratase, EC 4.2.1.19
   D-erythro-1-(Imidazol-4-yl)glycerol 3-phosphate + H+ -> H2O + 3-(Imidazol-4-yl)-2-oxopropyl phosphate  (cytosol)
   Genes: hisB [BSU34900]

7. Ornithine transacetylase, EC 2.3.1.35
   N2-Acetyl-L-ornithine + L-Glutamate <-> N-Acetyl-L-glutamate + L Ornithine  (cytosol)
   Genes: argJ [BSU11200]

8. Ornithine carbamoyltransferase, EC 2.1.3.3
   Carbamoyl phosphate + L Ornithine <-> L-Citrulline + H+ + Phosphate  (cytosol)
   Genes: argF [BSU11250]

9. Isoleucine dehydrogenase, EC 1.4.1.20, 1.4.1.9
   H2O + L-Isoleucine + Nicotinamide adenine dinucleotide <-> R 2 Oxo 3 methylpentanoate + H+ + Nicotinamide adenine dinucleotide - reduced + Ammonium  (cytosol)
   Genes: bcd [BSU24080]

10. Dihydroxy acid dehydratase  2 3 dihydroxy 3 methylpentanoate
   (R)-2,3-Dihydroxy-3-methylpentanoate -> R 2 Oxo 3 methylpentanoate + H2O  (cytosol)
   Genes: ilvD [BSU21870]

11. Phosphoribosyl AMP cyclohydrolase, EC 3.5.4.19
   H2O + H+ + 1-(5-Phosphoribosyl)-AMP -> 1-(5-Phosphoribosyl)-5-[(5-phosphoribosylamino)methylideneamino]imidazole-4-carboxamide  (cytosol)
   Genes: hisIE [BSU34860]

Genes: dapH, dapX, dapI, hisH, hisC, hisF, hisB, bcd, argJ, argF, ilvD, hisIE

Subsystem: Amino acids and related molecules